Psychrobacter_cryohalolentis_S28_bc23__testmultiplegenomes.RAST.fbamodel (TheMEMOLab/SalmonMicrobialGenomeAtlas_SMGA): Glycerolipid metabolism
Organism: Psychrobacter cryohalolentis
3 reactions and 8 genes.
The model file names no subsystems; reactions are grouped by the subsystem or pathway that their identifiers have in BiGG, VMH, KEGG or MetaCyc, so a group may be only a fragment of its pathway.

1. ATP:glycerol 3-phosphotransferase (rxn00615_c0), EC 2.7.1.30
   ATP + Glycerol => ADP + H+ + Glycerol-3-phosphate  (cytosol_0)
   Genes: Psychrobacter_cryohalolentis_S28_bc23__testmultiplegenomes.RAST.CDS.13 or Psychrobacter_cryohalolentis_S28_bc23__testmultiplegenomes.RAST.CDS.1156

2. Glycerol:NAD+ oxidoreductase (rxn00763_c0), EC 1.1.1.-, 1.1.1.1, 1.1.1.21
   NAD + Glycerol <=> NADH + H+ + D-Glyceraldehyde  (cytosol_0)
   Genes: Psychrobacter_cryohalolentis_S28_bc23__testmultiplegenomes.RAST.CDS.2569 or Psychrobacter_cryohalolentis_S28_bc23__testmultiplegenomes.RAST.CDS.1546 or Psychrobacter_cryohalolentis_S28_bc23__testmultiplegenomes.RAST.CDS.982

3. D-Glyceraldehyde:NAD+ oxidoreductase (rxn01286_c0), EC 1.2.1.3
   H2O + NAD + D-Glyceraldehyde => NADH + 2 H+ + Glycerate  (cytosol_0)
   Genes: Psychrobacter_cryohalolentis_S28_bc23__testmultiplegenomes.RAST.CDS.1200 or Psychrobacter_cryohalolentis_S28_bc23__testmultiplegenomes.RAST.CDS.1991 or Psychrobacter_cryohalolentis_S28_bc23__testmultiplegenomes.RAST.CDS.1130